Organism: Mus musculus
Category: Metabolic
Propagated by homology from PW020295

Reactions among these elements:
1. Dihydroxyacetone phosphate + NADH => Glycerol 3-phosphate + NAD; catalyst: Glycerol-3-phosphate dehydrogenase [NAD(+)], cytoplasmic (Gpd1)
2. Eicosanoyl-CoA + Glycerol 3-phosphate => Coenzyme A + LysoPA(20:0/0:0); catalyst: Glycerol-3-phosphate acyltransferase (Gpam)
3. LysoPA(20:0/0:0) + Eicosapentaenoyl-CoA => Coenzyme A + PA(20:0/20:5(5Z,8Z,11Z,14Z,17Z)); catalyst: 1-Acyl-sn-glycerol-3-phosphate acyltransferase (Agpat2)
4. PA(20:0/20:5(5Z,8Z,11Z,14Z,17Z)) + Water => DG(20:0/20:5(5Z,8Z,11Z,14Z,17Z)/0:0) + Phosphate; catalyst: Phosphatidate phosphatase (Lpin1)
5. DG(20:0/20:5(5Z,8Z,11Z,14Z,17Z)/0:0) + Linoleoyl-CoA => TG(20:0/20:5(5Z,8Z,11Z,14Z,17Z)/18:2(9Z,12Z)) + Coenzyme A; catalyst: Diacylglycerol O-acyltransferase

Proteins:
Glycerol-3-phosphate dehydrogenase [NAD(+)], cytoplasmic (Gpd1, P13707)

Metabolites:
Coenzyme A; DG(20:0/20:5(5Z,8Z,11Z,14Z,17Z)/0:0); Dihydroxyacetone phosphate; Eicosanoyl-CoA; Eicosapentaenoyl-CoA; Glycerol 3-phosphate; Hydrogen Ion; Linoleoyl-CoA; LysoPA(20:0/0:0); NAD; NADH; PA(20:0/20:5(5Z,8Z,11Z,14Z,17Z)); Phosphate; TG(20:0/20:5(5Z,8Z,11Z,14Z,17Z)/18:2(9Z,12Z)); Water

Summary:
A triglyceride (TG, triacylglycerol, TAG, or triacylglyceride) is an ester derived from glycerol and three fatty acids. Triglycerides are the main constituents of body fat in humans and other animals, as well as vegetable fat. They are also present in the blood to enable the bidirectional transference of adipose fat and blood glucose from the liver, and are a major component of human skin oils. (Wikipedia) De novo biosynthesis of triglycerides is also known as the phosphatidic acid pathway, and it is mainly associated with the liver and adipose tissue. All membrane-localized enzymes are coloured dark green in the image. First, dihydroxyacetone phosphate (or glycerone phosphate) from glycolysis is used by the cytosolic enzyme glycerol-3-phosphate dehydrogenase [NAD(+)] to synthesize sn-glycerol 3-phosphate. Second, the mitochondrial outer membrane enzyme glycerol-3-phosphate acyltransferase esterifies an acyl-group to the sn-1 position of sn-glycerol 3-phosphate to form 1-acyl-sn-glycerol 3-phosphate (lysophosphatidic acid or LPA). The next three steps are localized to the endoplasmic reticulum membrane. The enzyme 1-acyl-sn-glycerol-3-phosphate acyltransferase converts LPA into phosphatidic acid (1,2-diacyl-sn-glycerol 3-phosphate) by esterifying an acyl-group to the sn-2 position of the glycerol backbone. Next, magnesium-dependent phosphatidate phosphatase catalyzes the conversion of phosphatidic acid into diacylglycerol. Last, the enzyme diacylglycerol O-acyltransferase synthesizes triacylglycerol from diacylglycerol and a fatty acyl-CoA.

Pathway: De Novo Triacylglycerol Biosynthesis TG(20:0/20:5(5Z,8Z,11Z,14Z,17Z)/18:2(9Z,12Z)) (PW135503)